Pathway: Pantothenate and CoA biosynthesis - Mycobacterium avium subsp. avium
KEGG pathway mavm00770
Organism: Mycobacterium avium subsp. avium (Prokaryotes > Bacteria > Actinomycetota > Mycobacterium)
The steps and any description are KEGG's general ones. This genome's genes are matched to them by orthology.
Only part of this genome's gene assignments is listed here.
Class: Metabolism > Metabolism of cofactors and vitamins

[Pantothenate biosynthesis, valine/L-aspartate => pantothenate (module M00119, complete in this genome)]
(1) L-Valine <=> 3-Methyl-2-oxobutanoic acid. L-Valine + 2-Oxoglutarate <=> 3-Methyl-2-oxobutanoic acid + L-Glutamate (R01214, EC 2.6.1.42). Catalysed by branched-chain amino acid aminotransferase: ilvE (MAA44156_02173).
(2) 3-Methyl-2-oxobutanoic acid => 2-Dehydropantoate. 5,10-Methylenetetrahydrofolate + 3-Methyl-2-oxobutanoic acid + H2O <=> Tetrahydrofolate + 2-Dehydropantoate (R01226, EC 2.1.2.11). Catalysed by 3-methyl-2-oxobutanoate hydroxymethyltransferase: panB (MAA44156_02193).
(3) 2-Dehydropantoate <=> (R)-Pantoate. (R)-Pantoate + NADP+ <=> 2-Dehydropantoate + NADPH + H+ (R02472, EC 1.1.1.169). Catalysed by 2-dehydropantoate 2-reductase: panE_1 (MAA44156_01020), panE_2 (MAA44156_04066).
(4) New starting compound: L-Aspartate => beta-Alanine. L-Aspartate <=> beta-Alanine + CO2 (R00489, EC 4.1.1.11). Catalysed by aspartate 1-decarboxylase: panD (MAA44156_00470).
(5) (R)-Pantoate + beta-Alanine => Pantothenate. ATP + (R)-Pantoate + beta-Alanine <=> AMP + Diphosphate + Pantothenate (R02473, EC 6.3.2.1). Catalysed by pantoate--beta-alanine ligase: panC (MAA44156_00469).

[Coenzyme A biosynthesis, pantothenate => CoA (module M00120, complete in this genome)]
(1) Pantothenate => D-4'-Phosphopantothenate. ATP + Pantothenate <=> ADP + D-4'-Phosphopantothenate (R03018, EC 2.7.1.33). Catalysed by type I pantothenate kinase: coaA (MAA44156_03049); type III pantothenate kinase: coaX (MAA44156_00471).
(2) D-4'-Phosphopantothenate => (R)-4'-Phosphopantothenoyl-L-cysteine. Reaction R04230 or R04231.
(3) (R)-4'-Phosphopantothenoyl-L-cysteine => Pantetheine 4'-phosphate. Reaction R03269.
(4) Pantetheine 4'-phosphate <=> Dephospho-CoA. ATP + Pantetheine 4'-phosphate <=> Diphosphate + Dephospho-CoA (R03035, EC 2.7.7.3). Catalysed by pantetheine-phosphate adenylyltransferase: coaD (MAA44156_00889).
(5) Dephospho-CoA => CoA. ATP + Dephospho-CoA <=> ADP + CoA (R00130, EC 2.7.1.24). Catalysed by dephospho-CoA kinase: coaE (MAA44156_01299).

[Further reactions]
3-Aminopropanal => beta-Alanine. 3-Aminopropanal + NAD+ + H2O <=> beta-Alanine + NADH + H+ (R00904, EC 1.2.1.3). Catalysed by aldehyde dehydrogenase (NAD+): ald_1 (MAA44156_00616), aldA (MAA44156_02471), ald_3 (MAA44156_02925), ald_4 (MAA44156_03328), geoB_3 (MAA44156_04384), calB (MAA44156_04496).
Pantetheine 4'-phosphate <=> Dephospho-CoA. Dephospho-CoA + H2O <=> Pantetheine 4'-phosphate + AMP (R03036, EC 3.6.1.9). Catalysed by nucleoside triphosphate diphosphatase: mazG (MAA44156_03102).
CoA + Apo-[acyl-carrier protein] => Acyl-carrier protein + Adenosine 3',5'-bisphosphate. CoA + Apo-[acyl-carrier protein] <=> Adenosine 3',5'-bisphosphate + Acyl-carrier protein (R01625, EC 2.7.8.7). Catalysed by holo-[acyl-carrier protein] synthase: acpS (MAA44156_02654).
Pyruvate => (S)-2-Acetolactate. (S)-2-Acetolactate + CO2 <=> 2 Pyruvate (R00226, EC 2.2.1.6). Catalysed by acetolactate synthase I/III small subunit: ilvH (MAA44156_00850).
(S)-2-Acetolactate => (R)-2,3-Dihydroxy-3-methylbutanoate. (R)-2,3-Dihydroxy-3-methylbutanoate + NADP+ <=> (S)-2-Acetolactate + NADPH + H+ (R04439, EC 1.1.1.86). Catalysed by ketol-acid reductoisomerase: ilvC (MAA44156_00851).
(R)-2,3-Dihydroxy-3-methylbutanoate => 3-Methyl-2-oxobutanoic acid. (R)-2,3-Dihydroxy-3-methylbutanoate <=> 3-Methyl-2-oxobutanoic acid + H2O (R04441, EC 4.2.1.9). Catalysed by dihydroxy-acid dehydratase: ilvD (MAA44156_04427).
Pantetheine => Pantetheine 4'-phosphate. ATP + Pantetheine <=> ADP + Pantetheine 4'-phosphate (R02971, EC 2.7.1.33). Catalysed by type I pantothenate kinase: coaA; type III pantothenate kinase: coaX.
N-((R)-Pantothenoyl)-L-cysteine => (R)-4'-Phosphopantothenoyl-L-cysteine. ATP + N-((R)-Pantothenoyl)-L-cysteine <=> ADP + (R)-4'-Phosphopantothenoyl-L-cysteine (R04391, EC 2.7.1.33). Catalysed by type I pantothenate kinase: coaA; type III pantothenate kinase: coaX.

[Modules complete in this genome]
Valine/isoleucine biosynthesis, pyruvate => valine / 2-oxobutanoate => isoleucine (M00019)
Pantothenate biosynthesis, valine/L-aspartate => pantothenate (M00119)
Coenzyme A biosynthesis, pantothenate => CoA (M00120)
